One subsystem of Path2Models BMID000000140813, a genome-scale metabolic model of Thermotoga thermarum DSM 5069: 1 reaction and 2 genes.
The model assigns no subsystems; reactions are grouped by the KEGG pathway of their KEGG reaction, so a group may be only a fragment of its pathway. Arrows are two-way because the pipeline did not curate directions.

reaction | equation | compartment | EC | gene rule | PMID
dTTP:alpha-D-glucose-1-phosphate thymidylyltransferase | H(+) + diphosphate(3-) + dTDP-alpha-D-glucose ⇌ H(+) + dTTP(3-) + alpha-D-glucose 1-phosphate(2-) | intracellular | 2.7.7.24, 2.7.7.33 | Theth_0430 or MetaCyc_GHXV_443_MONOMER | -

Genes: Theth_0430, MetaCyc_GHXV_443_MONOMER

Subsystem: Polyketide sugar unit biosynthesis